Transport, periplasmatic in Corynebacterium glutamicum ATCC 13032
Subsystem of iCW773_Jens_psilocybin (27410/group-assignment-2021-Group-13-Psilocybin-production-in-Corynebacterium-glutamicum), a genome-scale metabolic model of Corynebacterium glutamicum ATCC 13032. It holds 8 reactions and 2 genes.
The model file names no subsystems; reactions are grouped by the subsystem or pathway that their identifiers have in BiGG, VMH, KEGG or MetaCyc, so a group may be only a fragment of its pathway.

- L_Aspartate [extracellular space] + H+ [extracellular space] → L_Aspartate [cytosol] + H+ [cytosol]. L_aspartate transport in via proton symport  reversible, no gene assigned. Closed in the default model.
- Cytidine [cytosol] + H+ [cytosol] → Cytidine [extracellular space] + H+ [extracellular space]. cytidine transport in via proton symport, reversible, no gene assigned.
- L_Glutamine [cytosol] + H+ [cytosol] → L_Glutamine [extracellular space] + H+ [extracellular space]. L_gln reversible transport via proton symport, no gene assigned.
- H+ [cytosol] + L_Methionine [cytosol] → H+ [extracellular space] + L_Methionine [extracellular space]. L_met reversible transport via proton symport, no gene assigned.
- H+ [cytosol] + Thymidine [cytosol] → H+ [extracellular space] + Thymidine [extracellular space]. thymidine transport in via proton symport, reversible, no gene assigned.
- ATP [cytosol] + H2O [cytosol] + Trehalose [extracellular space] → ADP [cytosol] + H+ [cytosol] + Phosphate [cytosol] + Trehalose [cytosol]. trehalose transport via ABC system, no gene assigned. Closed in the default model.
- H+ [cytosol] + Uracil [cytosol] → H+ [extracellular space] + Uracil [extracellular space]. uracil transport in via proton symport, reversible, encoded by cg0944 or cg2590.
- H+ [cytosol] + Uridine [cytosol] → H+ [extracellular space] + Uridine [extracellular space]. uridine transport in via proton symport, reversible, no gene assigned.

Genes: cg0944, cg2590